Phosphatidylethanolamine Biosynthesis PE(18:3(9Z,12Z,15Z)/22:4(7Z,10Z,13Z,16Z)) (SMP0071543, PW072559)

Organism: Mus musculus
Category: Metabolite Pathway / Metabolic

Summary
Phosphatidylethanolamines (PE) are a class of phospholipids that incorporate a phosphoric acid headgroup into a diacylglycerol backbone. They are the second most abundant phospholipid in eukaryotic cell membranes, and contrary to phosphatidylcholine, it is concentrated with phosphatidylserine in the cell membrane's inner leaflet. In the visualization, all enzymes that are dark green in colour are membrane-localized. The first pathway synthesizes phosphatidylethanolamine from ethanolamine via the Kennedy pathway. First, the cytosol-localized enzyme choline/ethanolamine kinase catalyzes the conversion of choline into phosphocholine. Second, choline-phosphate cytidylyltransferase, localized to the endoplasmic reticulum membrane, catalyzes the conversion of phosphocholine to CDP-choline. Last, choline/ethanolaminephosphotransferase catalyzes phosphatidylcholine biosynthesis from CDP-choline. It requires either magnesium or manganese ions as cofactors. Phosphatidylethanolamine is also synthesized from phosphatidylserine at the mitochondrial inner membrane by phosphatidylserine decarboxylase. Phosphatidylserine, itself, is synthesized using a base-exchange reaction with phosphatidylcholine. This reaction is catalyzed by phosphatidylserine synthase which is located in the endoplasmic reticulum membrane.

Steps
1. PC(18:3(9Z,12Z,15Z)/22:4(7Z,10Z,13Z,16Z)) + L-Serine => Choline + PS(18:3(9Z,12Z,15Z)/22:4(7Z,10Z,13Z,16Z)); catalysed by Phosphatidylserine synthase 1 (Ptdss1); EC 2.7.8.-
2. Transport: PS(18:3(9Z,12Z,15Z)/22:4(7Z,10Z,13Z,16Z)) [Endoplasmic Reticulum Membrane] => PS(18:3(9Z,12Z,15Z)/22:4(7Z,10Z,13Z,16Z)) [Mitochondrial Inner Membrane]
3. PS(18:3(9Z,12Z,15Z)/22:4(7Z,10Z,13Z,16Z)) => PE(18:3(9Z,12Z,15Z)/22:4(7Z,10Z,13Z,16Z)) + Carbon dioxide; catalysed by Phosphatidylserine decarboxylase proenzyme, mitochondrial (Pisd)
4. Transport: PE(18:3(9Z,12Z,15Z)/22:4(7Z,10Z,13Z,16Z)) [Endoplasmic Reticulum Membrane] => PE(18:3(9Z,12Z,15Z)/22:4(7Z,10Z,13Z,16Z)) [Mitochondrial Inner Membrane]
5. Ethanolamine + Adenosine triphosphate => Adenosine diphosphate + Hydrogen Ion + O-Phosphoethanolamine; catalysed by Choline kinase alpha (Chka); EC 2.7.1.82
6. Cytidine triphosphate + O-Phosphoethanolamine => CDP-Ethanolamine + Pyrophosphate; catalysed by Ethanolamine-phosphate cytidylyltransferase (Pcyt2); EC 2.7.7.14
7. CDP-Ethanolamine + DG(18:3(9Z,12Z,15Z)/22:4(7Z,10Z,13Z,16Z)/0:0) => Cytidine monophosphate + PE(18:3(9Z,12Z,15Z)/22:4(7Z,10Z,13Z,16Z)); catalysed by Choline/ethanolaminephosphotransferase 1 (Cept1)

Linked pathways
Phosphatidylcholine Biosynthesis via PC(18:3(9Z,12Z,15Z)/22:4(7Z,10Z,13Z,16Z))

Proteins
Phosphatidylserine synthase 1 (Ptdss1, Q99LH2); Ethanolamine-phosphate cytidylyltransferase (Pcyt2, Q922E4); Choline kinase alpha (Chka, O54804); Choline/ethanolaminephosphotransferase 1 (Cept1, Q8BGS7); Phosphatidylserine decarboxylase proenzyme, mitochondrial (Pisd, Q8BSF4)

Metabolites
Adenosine diphosphate; Adenosine triphosphate; CDP-Ethanolamine; Carbon dioxide; Choline; Cytidine monophosphate; Cytidine triphosphate; DG(18:3(9Z,12Z,15Z)/22:4(7Z,10Z,13Z,16Z)/0:0); Ethanolamine; Hydrogen Ion; L-Serine; O-Phosphoethanolamine; PC(18:3(9Z,12Z,15Z)/22:4(7Z,10Z,13Z,16Z)); PE(18:3(9Z,12Z,15Z)/22:4(7Z,10Z,13Z,16Z)); PS(18:3(9Z,12Z,15Z)/22:4(7Z,10Z,13Z,16Z)); Pyrophosphate

References
PMID 19468303, PMID 15489334, PMID 15161093, PMID 21183079, PMID 10432300, PMID 16141072, PMID 6862014